2-Oxocarboxylic acid metabolism - Capnocytophaga gingivalis
KEGG pathway cgh01210
Organism: Capnocytophaga gingivalis (Prokaryotes > Bacteria > Bacteroidota > Capnocytophaga)
Projected from a reference pathway through KEGG orthologs, so not all of it need apply to this organism.
Class: Pathway map

2-Oxocarboxylic acids, also called 2-oxo acids and alpha-keto acids, are the most elementary set of metabolites that includes pyruvate (2-oxopropanoate), 2-oxobutanoate, oxaloacetate (2-oxosuccinate) and 2-oxoglutarate. This diagram illustrates the architecture of chain extension and modification reaction modules for 2-oxocarboxylic acids. The chain extension module RM001 is a tricarboxylic pathway where acetyl-CoA derived carbon is used to extend the chain length by one. The chain modification modules RM002 (including RM032) and RM033, together with a reductive amination step (RC00006 or RC00036), generate basic and branched-chain amino acids, respectively. The modification module RM030 is used in the biosynthesis of glucosinolates, a class of plant secondary metabolites, for conversion to oxime followed by addition of thio-glucose moiety. Furthermore, the chain extension from 2-oxoadipate to 2-oxosuberate is followed by coenzyme B biosynthesis in methonogenic archaea.

Citrate cycle, first carbon oxidation, oxaloacetate => 2-oxoglutarate (module M00010, complete in this genome):
1) Oxaloacetate + Acetyl-CoA => Citrate. Citrate + CoA <=> Acetyl-CoA + H2O + Oxaloacetate (R00351, EC 2.3.3.1). Catalysed by citrate synthase: CGC50_07650.
2) Citrate => Isocitrate. Citrate <=> cis-Aconitate + H2O (R01325, EC 4.2.1.3). Catalysed by aconitate hydratase: CGC50_07640. Then: Isocitrate <=> cis-Aconitate + H2O (R01900, EC 4.2.1.3). Catalysed by aconitate hydratase: CGC50_07640. Alternatively: Citrate <=> Isocitrate (R01324, EC 4.2.1.3). Catalysed by aconitate hydratase: CGC50_07640.
3) Isocitrate => 2-Oxoglutarate. Isocitrate + NADP+ <=> Oxalosuccinate + NADPH + H+ (R01899, EC 1.1.1.42). Catalysed by isocitrate dehydrogenase: CGC50_07645. Then: Oxalosuccinate <=> 2-Oxoglutarate + CO2 (R00268, EC 1.1.1.42). Catalysed by isocitrate dehydrogenase: CGC50_07645. Alternatively: Isocitrate + NADP+ <=> 2-Oxoglutarate + CO2 + NADPH + H+ (R00267, EC 1.1.1.42). Catalysed by isocitrate dehydrogenase: CGC50_07645.

Further reactions:
* 3-Methyl-2-oxobutanoic acid <=> L-Valine. L-Valine + 2-Oxoglutarate <=> 3-Methyl-2-oxobutanoic acid + L-Glutamate (R01214, EC 2.6.1.42). Catalysed by branched-chain amino acid aminotransferase: CGC50_01915, CGC50_03850.
* (S)-3-Methyl-2-oxopentanoic acid <=> L-Isoleucine. L-Isoleucine + 2-Oxoglutarate <=> (S)-3-Methyl-2-oxopentanoic acid + L-Glutamate (R02199, EC 2.6.1.42). Catalysed by branched-chain amino acid aminotransferase: CGC50_01915, CGC50_03850.
* N-Acetyl-L-glutamate 5-semialdehyde => N-Acetylornithine. N-Acetylornithine + 2-Oxoglutarate <=> N-Acetyl-L-glutamate 5-semialdehyde + L-Glutamate (R02283, EC 2.6.1.11). Catalysed by acetylornithine/N-succinyldiaminopimelate aminotransferase: CGC50_01095.
* L-Aspartate => 4-Phospho-L-aspartate. ATP + L-Aspartate <=> ADP + 4-Phospho-L-aspartate (R00480, EC 2.7.2.4). Catalysed by aspartate kinase: CGC50_01165.
* 4-Phospho-L-aspartate => L-Aspartate 4-semialdehyde. L-Aspartate 4-semialdehyde + Orthophosphate + NADP+ <=> 4-Phospho-L-aspartate + NADPH + H+ (R02291, EC 1.2.1.11). Catalysed by aspartate-semialdehyde dehydrogenase: CGC50_08015.
* Links 2-Oxoglutarate + L-Phenylalanine and L-Glutamate + Phenylpyruvate. L-Phenylalanine + 2-Oxoglutarate <=> Phenylpyruvate + L-Glutamate (R00694, EC 2.6.1.1). Catalysed by aspartate aminotransferase: CGC50_03780.
* Links 2-Oxoglutarate + L-Tyrosine and L-Glutamate + 3-(4-Hydroxyphenyl)pyruvate. L-Tyrosine + 2-Oxoglutarate <=> 3-(4-Hydroxyphenyl)pyruvate + L-Glutamate (R00734, EC 2.6.1.1). Catalysed by aspartate aminotransferase: CGC50_03780.
* 2-Oxoglutarate => Succinyl-CoA. 2-Oxoglutarate + CoA + NAD+ <=> Succinyl-CoA + CO2 + NADH + H+ (R08549, EC 1.2.1.105). Catalysed by 2-oxoglutarate dehydrogenase E1 component: CGC50_11745; dihydrolipoyl dehydrogenase: lpdA (CGC50_01400), lpdA (CGC50_04720); 2-oxoglutarate dehydrogenase E2 component (dihydrolipoamide succinyltransferase): CGC50_00765, CGC50_11735.
* 2-Oxoadipate => Glutaryl-CoA. 2-Oxoadipate + CoA + NAD+ <=> Glutaryl-CoA + CO2 + NADH + H+ (R01933, EC 1.2.1.-). Catalysed by dihydrolipoyl dehydrogenase: lpdA; 2-oxoglutarate dehydrogenase E2 component (dihydrolipoamide succinyltransferase): CGC50_00765, CGC50_11735.
* Pyruvate => Acetyl-CoA. Pyruvate + CoA + NAD+ <=> Acetyl-CoA + CO2 + NADH + H+ (R00209, EC 1.2.1.104). Catalysed by pyruvate dehydrogenase E1 component subunit alpha: pdhA (CGC50_00060); pyruvate dehydrogenase E1 component subunit beta: CGC50_04080; dihydrolipoyl dehydrogenase: lpdA; pyruvate dehydrogenase E2 component (dihydrolipoyllysine-residue acetyltransferase): CGC50_00065.
* 3-Methyl-2-oxobutanoic acid => 2-Methylpropanoyl-CoA. 3-Methyl-2-oxobutanoic acid + CoA + NAD+ <=> 2-Methylpropanoyl-CoA + CO2 + NADH + H+ (R01210, EC 1.2.1.25). Catalysed by dihydrolipoyl dehydrogenase: lpdA.
* 2-Oxobutanoate <=> (S)-2-Aminobutanoate. (S)-2-Aminobutanoate + 2-Oxoglutarate <=> 2-Oxobutanoate + L-Glutamate (R10991, EC 2.6.1.42). Catalysed by branched-chain amino acid aminotransferase: CGC50_01915, CGC50_03850.
* (S)-3-Methyl-2-oxopentanoic acid => (S)-2-Methylbutanoyl-CoA. (S)-3-Methyl-2-oxopentanoic acid + CoA + NAD+ <=> (S)-2-Methylbutanoyl-CoA + CO2 + NADH + H+ (R03171, EC 1.2.1.25). Catalysed by dihydrolipoyl dehydrogenase: lpdA.
* Oxaloacetate <=> L-Aspartate. L-Aspartate + 2-Oxoglutarate <=> Oxaloacetate + L-Glutamate (R00355, EC 2.6.1.1). Catalysed by aspartate aminotransferase: CGC50_03780.
* 4-Methyl-2-oxopentanoate <=> L-Leucine. L-Leucine + 2-Oxoglutarate <=> 4-Methyl-2-oxopentanoate + L-Glutamate (R01090, EC 2.6.1.42). Catalysed by branched-chain amino acid aminotransferase: CGC50_01915, CGC50_03850.
* 4-Methyl-2-oxopentanoate => 3-Methylbutanoyl-CoA. 4-Methyl-2-oxopentanoate + CoA + NAD+ <=> 3-Methylbutanoyl-CoA + CO2 + NADH + H+ (R01651, EC 1.2.1.25). Catalysed by dihydrolipoyl dehydrogenase: lpdA.
* Links 2-Oxo-5-methylthiopentanoic acid and Homomethionine. 2-Oxo-5-methylthiopentanoic acid + L-Amino acid <=> Homomethionine + 2-Oxo acid (R08622, EC 2.6.1.-). Catalysed by branched-chain amino acid aminotransferase: CGC50_01915, CGC50_03850.
* Links 2-Oxo-6-methylthiohexanoic acid and Dihomomethionine. 2-Oxo-6-methylthiohexanoic acid + L-Amino acid <=> Dihomomethionine + 2-Oxo acid (R08626, EC 2.6.1.-). Catalysed by branched-chain amino acid aminotransferase: CGC50_01915, CGC50_03850.

Modules complete in this genome:
* Citrate cycle, first carbon oxidation, oxaloacetate => 2-oxoglutarate (M00010)
* Citrate cycle, second carbon oxidation, 2-oxoglutarate => oxaloacetate (M00011)
* Pyruvate oxidation, pyruvate => acetyl-CoA (M00307)
